Eubacterium_rectale_M104_1_kbase_refined (hzauzqy/Exogenous-Nutrients), a genome-scale metabolic model of an organism or community that the file does not name: subsystems with one or two reactions

Beta-alanine metabolism
- L-aspartate + H+ → beta-alanine + CO2 in the cytosol. Aspartate 1-Decarboxylase (EC 4.1.1.11, 4.1.1.15), encoded by Eubacterium_rectale_M104_1.fna_assembly.RAST.CDS.782.

Benzoate degradation
- 2-Carboxy-2,5-dihydro-5-oxofuran-2-acetate + H+ → 5-Oxo-4,5-dihydrofuran-2-acetate + CO2 in the cytosol. 4-carboxymuconolactone decarboxylase (EC 4.1.1.44), encoded by Eubacterium_rectale_M104_1.fna_assembly.RAST.CDS.2065.

Nucleotide sugar metabolism
- dTTP + D-Glucose 1-phosphate + H+ → dTDP-glucose(2-) + Diphosphate in the cytosol. Glucose-1-Phosphate Thymidylyltransferase (EC 2.7.7.24), encoded by Eubacterium_rectale_M104_1.fna_assembly.RAST.CDS.914.
- dTDP-glucose(2-) → dTDP-4-dehydro-6-deoxy-alpha-D-glucose(2-) + H2O in the cytosol. DTDPglucose 4, 6-Dehydratase (EC 4.2.1.46), encoded by Eubacterium_rectale_M104_1.fna_assembly.RAST.CDS.913.

tRNA Charging
- L-Glutamyl-tRNA(Glu) + H+ + NADPH → L-Glutamate 1-semialdehyde + NADP+ + tRNA (Glu) in the cytosol. glutamyl-tRNA reductase (EC 1.2.1.70), no gene assigned.
- ATP + L-glutamate + tRNA (Glu) → AMP + L-Glutamyl-tRNA(Glu) + Diphosphate in the cytosol. Glutamyl-tRNA synthetase (EC 6.1.1, 6.1.1.17, 6.1.1.24), no gene assigned.

Nitrogen metabolism
- H2O + NAD+ + Ammonium ⇌ 2 H+ + Hydroxylamine + NADH in the cytosol. NADH:hydroxylamine oxidoreductase, encoded by Eubacterium_rectale_M104_1.fna_assembly.RAST.CDS.1496.

Biosynthesis of siderophore group nonribosomal peptides
- H2O + Isochorismate → 2,3-Dihydro-2,3-dihydroxybenzoate + Pyruvate in the cytosol. isochorismatase (EC 3.3.2.1), encoded by Eubacterium_rectale_M104_1.fna_assembly.RAST.CDS.11.

Histone phosphorylation
- H+ + Protein N-pros-phosphohistidine + L-Sorbose ⇌ Protein histidine + L-Sorbose 1-phosphate in the cytosol. Protein-N(pai)-phosphohistidine:sugar N(pai)-phosphotransferase, encoded by Eubacterium_rectale_M104_1.fna_assembly.RAST.CDS.354.
- galactitol + Protein N-pros-phosphohistidine → Galactitol 1-phosphate + Protein histidine in the cytosol. Protein-N(pai)-phosphohistidine:sugar N(pai)-phosphotransferase, encoded by Eubacterium_rectale_M104_1.fna_assembly.RAST.CDS.1707 or Eubacterium_rectale_M104_1.fna_assembly.RAST.CDS.1707 or Eubacterium_rectale_M104_1.fna_assembly.RAST.CDS.1707.

Oxidative phosphorylation
- H2O + Diphosphate → H+ + 2 phosphate in the cytosol. Inorganic Diphosphatase (EC 3.6.1.1), encoded by Eubacterium_rectale_M104_1.fna_assembly.RAST.CDS.1660.

Selenoamino acid metabolism
- ATP + H2O + Selenide → AMP + phosphate + Selenophosphate in the cytosol. Selenophosphate Synthase (EC 2.7.9.3), encoded by Eubacterium_rectale_M104_1.fna_assembly.RAST.CDS.1386.

ROS detoxification
- Hydrogen peroxide + Reduced thioredoxin → 2 H2O + Oxidized thioredoxin in the cytosol. hydrogen peroxide reductase (thioredoxin) (EC 1.11.1.15, 1.11.1.16), encoded by Eubacterium_rectale_M104_1.fna_assembly.RAST.CDS.1925.

CoA catabolism
- N-[(R)-pantothenoyl]-L-cysteinate + ATP ⇌ N-((R)-4-Phosphopantothenoyl)-L-cysteine + ADP + H+ in the cytosol. ATP:Pantothenate 4-Phosphotransferase (EC 2.7.1.33), encoded by Eubacterium_rectale_M104_1.fna_assembly.RAST.CDS.209.

G
- 0.0071953 10-Formyltetrahydrofolate + 0.0071953 2-Demethylmenaquinone 8 + 0.0071953 5-Methyltetrahydrofolate + 0.0071953 acyl carrier protein + 0.0030956 Peptidoglycan polymer (n subunits) + 0.0071953 Adenosylcobalamin + 0.26756 L-alanine + 0.0071953 S-Adenosyl-L-methionine + 0.1934 L-arginine + 0.14833 L-asparagine + 0.14833 L-aspartate + 41.2914 ATP + 0.0071953 Biotin + 0.0071953 calcium(2+) + 0.0071953 Chloride + 0.025117 cardiolipin (tetraoctadecanoyl, n-C18:0) + 0.0071953 CoA + 0.0071953 Co2+ + 0.026124 CTP + 0.0071953 Cu2+ + 0.056954 L-cysteine + 0.0154 dATP + 0.011476 dCTP + 0.011476 dGTP + DNA replication + 0.0154 dTTP + 0.0071953 FAD + 0.0071953 Fe2+ + 0.0071953 Fe3+ + 0.0071953 FMN + 0.261 L-glutamine + 0.261 L-glutamate + 0.40933 Glycine + 0.0030956 glycerol teichoic acid (n=45), linked, unsubstituted + 0.0030956 glycerol teichoic acid (n=45), linked, D-ala substituted + 0.0030956 glycerol teichoic acid (n=45), linked, glucose substituted + 0.0071953 Reduced glutathione + 0.042403 GTP + 41.257 H+ + 0.081948 L-histidine + 0.27043 L-isoleucine + 0.0071953 potassium + 0.34746 L-leucine + 0.3237 L-lysine + 0.1135 L-methionine + 0.0071953 magnesium + 0.0071953 Mn2+ + 0.0071953 Menaquinone 8 + 0.0071953 NAD+ + 0.0071953 NADP+ + 0.025117 phosphatidylethanolamine (dioctadecanoyl, n-C18:0) + 0.025117 Phosphatidylglycerol (dioctadecanoyl, n-C18:0) + 0.17619 L-phenylalanine + 0.0071953 Protoheme + 0.16103 L-proline + Protein biosynthesis + 0.0071953 Putrescine + 0.0071953 Pyridoxal 5-phosphate + 0.0071953 Ubiquinone-8 + 0.0071953 Riboflavin + RNA transcription + 0.21675 L-serine + 0.0071953 Siroheme + 0.0071953 sulfate + 0.0071953 Spermidine + 0.0030956 Stearoyllipoteichoic acid (n=24), linked, unsubstituted + 0.0030956 Stearoyllipoteichoic acid (n=24), linked, N-acetyl-D-glucosamine + 0.0030956 Stearoyllipoteichoic acid (n=24), linked, D-alanine substituted + 0.0030956 Stearoyllipoteichoic acid (n=24), linked, glucose substituted + 0.0030956 minor teichoic acid (acetylgalactosamine glucose phosphate, n=30) + 0.0071953 5,6,7,8-Tetrahydrofolate + 0.0071953 Thiamine diphosphate + 0.18684 L-threonine + 0.054496 L-tryptophan + 0.11104 L-tyrosine + 0.0071953 UDP-N-acetyl-alpha-D-glucosamine(2-) + 0.0030956 Undecaprenyl diphosphate + 0.028225 UTP + 0.30772 L-valine + 0.0071953 Zinc → 0.012382 Peptidoglycan polymer (n-1 subunits) + 41.257 ADP + 0.0071953 apoprotein + Produced biomass + 0.0071953 Cobinamide + 0.0071953 5,6-Dimethylbenzimidazole + 45.354 H2O + 41.2498 phosphate + 0.1849 Diphosphate in the cytosol. bio1, no gene assigned.